AGORA2 Streptococcus pneumoniae GA40563: Lysine metabolism
Organism: Streptococcus pneumoniae GA40563
8 reactions and 8 genes.

- L-Aspartate 4-semialdehyde + Pyruvate <-> 4-hydroxy-tetrahydrodipicolinate + Water + proton in the cytosol. 4-hydroxy-tetrahydrodipicolinate synthase, encoded by 760806.3.1762.peg or 760806.3.964.peg.
- 4-hydroxy-tetrahydrodipicolinate + proton + Nicotinamide adenine dinucleotide - reduced <-> Water + Nicotinamide adenine dinucleotide + 2,3,4,5-Tetrahydrodipicolinate in the cytosol. 4-hydroxy-tetrahydrodipicolinate reductase, encoded by 760806.3.1543.peg.
- L-glutamate + Water + proton + 2,3,4,5-Tetrahydrodipicolinate -> LL-2,6-Diaminoheptanedioate + 2-Oxoglutarate in the cytosol. L,L-diaminopimelate aminotransferase (irreversible), encoded by 760806.3.2039.peg.
- 2-Oxoglutarate + N6-Acetyl-LL-2,6-diaminoheptanedioate <-> N Acetyl L 2 amino 6 oxopimelate + L-glutamate in the cytosol. Acetyl-L,L-diaminopimelate aminotransferase (EC 2.6.1.-), encoded by 760806.3.2038.peg.
- Water + proton + 2,3,4,5-Tetrahydrodipicolinate -> L-2-Amino-6-oxopimelate in the cytosol. 2,3,4,5-Tetrahydrodipicolinate conversion to L-2-Amino-6-oxopimelate (spontaneous), no gene assigned.
- Water + N6-Acetyl-LL-2,6-diaminoheptanedioate -> LL-2,6-Diaminoheptanedioate + Acetate in the cytosol. N-acetyl-L,L-diaminopimelate deacetylase irreversible, encoded by CN30_RS13575.
- meso-2,6-Diaminoheptanedioate + proton -> Carbon dioxide + L-lysine in the cytosol. diaminopimelate decarboxylase (EC 4.1.1.20), encoded by CN30_RS12850.
- proton + L-lysine -> 1,5-Diaminopentane + Carbon dioxide in the cytosol. lysine decarboxylase (EC 4.1.1.18), encoded by CN30_RS07790.

Genes: 760806.3.2039.peg, 760806.3.1543.peg, 760806.3.1762.peg, 760806.3.964.peg, 760806.3.2038.peg, CN30_RS13575, CN30_RS12850, CN30_RS07790